One carbon pool by folate in Gardnerella vaginalis 409-05
Subsystem of 553190.4 (emmamglass/bacterialvaginosis_interactions), a genome-scale metabolic model of Gardnerella vaginalis 409-05. It holds 14 reactions and 9 genes.
The model file names no subsystems; reactions are grouped by the subsystem or pathway that their identifiers have in BiGG, VMH, KEGG or MetaCyc, so a group may be only a fragment of its pathway.
The model names genes by KEGG entries, such as lpil:LIP_0154. These are probably homologs, not this organism's own genes.

reaction | equation | compartment | EC | gene rule | PMID
rxn32228_c: 5-Formyltetrahydrofolate Cyclo-Ligase | 5-Formyltetrahydrofolate + ATP → 5-10-Methenyltetrahydrofolate + ADP + Phosphate | cytosol | 6.3.3.2 | lpil:LIP_0154 | -
rxn35343_c: N2-Formyl-N1-(5-phospho-D-ribosyl)glycinamide formyltransferase | 2 H+ + Tetrahydrofolate + N-Formyl-GAR ⇌ H2O + 5-10-Methenyltetrahydrofolate + GAR | cytosol | 2.1.2.2 | gva:HMPREF0424_1029 | -
rxn35246_c: Methenyltetrahydrofolate Cyclohydrolase | H+ + 10-Formyltetrahydrofolate ⇌ H2O + 5-10-Methenyltetrahydrofolate | cytosol | 3.5.4.9 | gva:HMPREF0424_0600 | -
rxn32777_c: Methylenetetrahydrofolate Dehydrogenase (Nadp+) | NADPH + 5-10-Methenyltetrahydrofolate ⇌ NADP + 5-10-Methylenetetrahydrofolate | cytosol | 1.5.1.5 | gva:HMPREF0424_0600 | -
rxn35346_c: 5-Methyltetrahydrofolate:Nad+ Oxidoreductase | 5-10-Methylenetetrahydrofolate + NADH + H+ ⇌ 5-Methyltetrahydrofolate + NAD | cytosol | 1.5.1.20 | gva:HMPREF0424_0933 | -
rxn31870_c: 5,10-methylenetetrahydrofolate reductase (FADH)-(NADP) | NADPH + H+ + 5-10-Methylenetetrahydrofolate ⇌ NADP + 5-Methyltetrahydrofolate | cytosol | 1.5.1.20 | gva:HMPREF0424_0933 | -
rxn31923_c: Formate--Tetrahydrofolate Ligase | Formate + Tetrahydrofolate + ATP ⇌ 10-Formyltetrahydrofolate + ADP + Phosphate | cytosol | 6.3.4.3 | gva:HMPREF0424_1261 | -
rxn30128_c: 10-Formyltetrahydrofolate:L-methionyl-tRNA N-formyltransferase | L-Methionyl-tRNA + 10-Formyltetrahydrofolate ⇌ N-Formylmethionyl-tRNA + H+ + Tetrahydrofolate | cytosol | 2.1.2.9 | gva:HMPREF0424_0899 or thep:DYI95_004580 or tmr:Tmar_0918 | -
rxn12649_c: 5,6,7,8-Tetrahydrofolate:Nadp+ Oxidoreductase | Folate + 2 NADPH + 2 H+ ⇌ 2 NADP + Tetrahydrofolate | cytosol | 1.5.1.3 | gva:HMPREF0424_0405 | -
rxn30104_c: 5,6,7,8-tetrahydrofolate:NADP+ oxidoreductase | NADP + Tetrahydrofolate ⇌ NADPH + H+ + Dihydrofolate | cytosol | 1.5.1.3 | gva:HMPREF0424_0405 | -
rxn01601_c: Dihydrofolate:NAD+ oxidoreductase | NAD + Dihydrofolate ⇌ NADH + H+ + Folate | cytosol | 1.5.1.3 | gva:HMPREF0424_0405 | -
rxn14120_c: 5,6,7,8-Tetrahydrofolate:NAD+ oxidoreductase | 2 NAD + Tetrahydrofolate ⇌ 2 NADH + 2 H+ + Folate | cytosol | 1.5.1.3 | gva:HMPREF0424_0405 | -
rxn01602_c: Dihydrofolate:NADP+ oxidoreductase | NADP + Dihydrofolate ⇌ NADPH + H+ + Folate | cytosol | 1.5.1.3 | gva:HMPREF0424_0405 | -
rxn32434_c: 5,6,7,8-Tetrahydrofolate:NAD+ oxidoreductase | NADH + H+ + Dihydrofolate ⇌ NAD + Tetrahydrofolate | cytosol | 1.5.1.3 | gva:HMPREF0424_0405 | -

Genes: gva:HMPREF0424_0933, gva:HMPREF0424_1261, gva:HMPREF0424_0405, gva:HMPREF0424_0899, thep:DYI95_004580, tmr:Tmar_0918, lpil:LIP_0154, gva:HMPREF0424_1029, gva:HMPREF0424_0600